One subsystem of AGORA2 Enterococcus faecalis T8, a genome-scale metabolic model of Enterococcus faecalis T8, version 2.01: 117 reactions and 7 genes.

1. 2-methylpropionyl-ACPmalonyl-[acyl-carrier-protein] C-acyltransferase (decarboxylating), EC 2.3.1.41
   2-methylpropionyl-ACP,isobutyryl-ACP + H+ + Malonyl-[acyl-carrier protein] → 4-methyl-3-oxo-pentanoyl-ACP + acyl carrier protein + CO2  (cytosol)
   Genes: (EFYG_RS13805 or EFYG_RS04615) and EFYG_RS13830
   MetaNetX MNXR47568

2. 4-methyl-3-oxo-pentanoyl-ACPNADP+ oxidoreductase, EC 1.1.1.100
   4-methyl-3-oxo-pentanoyl-ACP + H+ + NADPH ⇌ 4-methyl-3-hydroxy-pentanoyl-ACP + NADP+  (cytosol)
   Genes: EFYG_RS13810
   MetaNetX MNXR27684

3. 3-methylbutanoyl-ACPmalonyl-[acyl-carrier-protein] C-acyltransferase (decarboxylating), EC 2.3.1.41
   3-methylbutanoyl-ACP,isovaleryl-ACP + H+ + Malonyl-[acyl-carrier protein] → 5-methyl-3-oxo-hexanoyl-ACP + acyl carrier protein + CO2  (cytosol)
   Genes: (EFYG_RS13805 or EFYG_RS04615) and EFYG_RS13830
   MetaNetX MNXR47561

4. 5-methyl-3-oxo-hexanoyl-ACPNADP+ oxidoreductase, EC 1.1.1.100
   5-methyl-3-oxo-hexanoyl-ACP + H+ + NADPH ⇌ 5-methyl-3-hydroxy-hexanoyl-ACP + NADP+  (cytosol)
   Genes: EFYG_RS13810
   MetaNetX MNXR27659

5. 5-methyl-3-hydroxy-hexanoyl-ACP hydro-lyase, EC 4.2.1.59
   5-methyl-3-hydroxy-hexanoyl-ACP → 5-methyl-trans-hex-2-enoyl-ACP + H2O  (cytosol)
   MetaNetX MNXR27660

6. 5-methyl-trans-hex-2-enoyl-ACPNAD+ oxidoreductase (A-specific), EC 1.3.1.9
   5-methyl-trans-hex-2-enoyl-ACP + H+ + NADH → 5-methyl-hexanoyl-ACP + NAD+  (cytosol)
   Genes: EFYG_RS04610
   MetaNetX MNXR27713

7. 5-methyl-hexanoyl-ACPmalonyl-[acyl-carrier-protein] C-acyltransferase (decarboxylating), EC 2.3.1.41
   5-methyl-hexanoyl-ACP + H+ + Malonyl-[acyl-carrier protein] → 7-methyl-3-oxo-octanoyl-ACP + acyl carrier protein + CO2  (cytosol)
   Genes: (EFYG_RS13805 or EFYG_RS04615) and EFYG_RS13830
   MetaNetX MNXR47562

8. 7-methyl-3-oxo-octanoyl-ACPNADP+ oxidoreductase, EC 1.1.1.100
   7-methyl-3-oxo-octanoyl-ACP + H+ + NADPH ⇌ 7-methyl-3-hydroxy-octanoyl-ACP + NADP+  (cytosol)
   Genes: EFYG_RS13810
   MetaNetX MNXR27663

9. 7-methyl-3-hydroxy-octanoyl-ACP hydro-lyase, EC 4.2.1.59
   7-methyl-3-hydroxy-octanoyl-ACP → 7-methyl-trans-oct-2-enoyl-ACP + H2O  (cytosol)
   MetaNetX MNXR27664

10. 7-methyl-trans-oct-2-enoyl-ACPNAD+ oxidoreductase (A-specific), EC 1.3.1.9
   7-methyl-trans-oct-2-enoyl-ACP + H+ + NADH → 7-methyl-octanoyl-ACP + NAD+  (cytosol)
   Genes: EFYG_RS04610
   MetaNetX MNXR27714

11. 7-methyl-octanoyl-ACPmalonyl-[acyl-carrier-protein] C-acyltransferase (decarboxylating), EC 2.3.1.41
   7-methyl-octanoyl-ACP + H+ + Malonyl-[acyl-carrier protein] → 9-methyl-3-oxo-decanoyl-ACP + acyl carrier protein + CO2  (cytosol)
   Genes: (EFYG_RS13805 or EFYG_RS04615) and EFYG_RS13830
   MetaNetX MNXR47563

12. 9-methyl-3-oxo-decanoyl-ACPNADP+ oxidoreductase, EC 1.1.1.100
   9-methyl-3-oxo-decanoyl-ACP + H+ + NADPH ⇌ 9-methyl-3-hydroxy-decanoyl-ACP + NADP+  (cytosol)
   Genes: EFYG_RS13810
   MetaNetX MNXR27667

13. 9-methyl-3-hydroxy-decanoyl-ACP hydro-lyase, EC 4.2.1.59
   9-methyl-3-hydroxy-decanoyl-ACP → 9-methyl-trans-dec-2-enoyl-ACP + H2O  (cytosol)
   MetaNetX MNXR27668

14. 9-methyl-trans-dec-2-enoyl-ACPNAD+ oxidoreductase (A-specific), EC 1.3.1.9
   9-methyl-trans-dec-2-enoyl-ACP + H+ + NADH → 9-methyl-decanoyl-ACP + NAD+  (cytosol)
   Genes: EFYG_RS04610
   MetaNetX MNXR27715

15. 9-methyl-decanoyl-ACPmalonyl-[acyl-carrier-protein] C-acyltransferase (decarboxylating), EC 2.3.1.41
   9-methyl-decanoyl-ACP + H+ + Malonyl-[acyl-carrier protein] → 11-methyl-3-oxo-dodecanoyl-ACP + acyl carrier protein + CO2  (cytosol)
   Genes: (EFYG_RS13805 or EFYG_RS04615) and EFYG_RS13830
   MetaNetX MNXR47564

16. 11-methyl-3-oxo-dodecanoyl-ACPNADP+ oxidoreductase, EC 1.1.1.100
   11-methyl-3-oxo-dodecanoyl-ACP + H+ + NADPH ⇌ 11-methyl-3-hydroxy-dodecanoyl-ACP + NADP+  (cytosol)
   Genes: EFYG_RS13810
   MetaNetX MNXR27671

17. 11-methyl-3-hydroxy-dodecanoyl-ACP hydro-lyase, EC 4.2.1.59
   11-methyl-3-hydroxy-dodecanoyl-ACP → 11-methyl-trans-dodec-2-enoyl-ACP + H2O  (cytosol)
   MetaNetX MNXR27672

18. 11-methyl-trans-dodec-2-enoyl-ACPNAD+ oxidoreductase (A-specific), EC 1.3.1.9
   11-methyl-trans-dodec-2-enoyl-ACP + H+ + NADH → 11-methyl-dodecanoyl-ACP + NAD+  (cytosol)
   Genes: EFYG_RS04610
   MetaNetX MNXR27716

19. 11-methyl-dodecanoyl-ACPmalonyl-[acyl-carrier-protein] C-acyltransferase (decarboxylating), EC 2.3.1.41
   11-methyl-dodecanoyl-ACP + H+ + Malonyl-[acyl-carrier protein] → 13-methyl-3-oxo-tetra-decanoyl-ACP + acyl carrier protein + CO2  (cytosol)
   Genes: (EFYG_RS13805 or EFYG_RS04615) and EFYG_RS13830
   MetaNetX MNXR47565

20. 13-methyl-3-oxo-tetra-decanoyl-ACPNADP+ oxidoreductase, EC 1.1.1.100
   13-methyl-3-oxo-tetra-decanoyl-ACP + H+ + NADPH ⇌ 13-methyl-3-hydroxy-tetra-decanoyl-ACP + NADP+  (cytosol)
   Genes: EFYG_RS13810
   MetaNetX MNXR27675

21. 13-methyl-3-hydroxy-tetra-decanoyl-ACP hydro-lyase, EC 4.2.1.59
   13-methyl-3-hydroxy-tetra-decanoyl-ACP → 13-methyl-trans-tetra-dec-2-enoyl-ACP + H2O  (cytosol)
   MetaNetX MNXR27676

22. 13-methyl-trans-tetra-dec-2-enoyl-ACPNAD+ oxidoreductase (A-specific), EC 1.3.1.9
   13-methyl-trans-tetra-dec-2-enoyl-ACP + H+ + NADH → 13-methyl-tetra-decanoyl-ACP + NAD+  (cytosol)
   Genes: EFYG_RS04610
   MetaNetX MNXR27717

23. 13-methyl-tetra-decanoyl-ACPmalonyl-[acyl-carrier-protein] C-acyltransferase (decarboxylating), EC 2.3.1.41
   13-methyl-tetra-decanoyl-ACP + H+ + Malonyl-[acyl-carrier protein] → 15-methyl-3-oxo-hexa-decanoyl-ACP + acyl carrier protein + CO2  (cytosol)
   Genes: (EFYG_RS13805 or EFYG_RS04615) and EFYG_RS13830
   MetaNetX MNXR47566

24. 15-methyl-3-oxo-hexa-decanoyl-ACPNADP+ oxidoreductase, EC 1.1.1.100
   15-methyl-3-oxo-hexa-decanoyl-ACP + H+ + NADPH ⇌ 15-methyl-3-hydroxy-hexa-decanoyl-ACP + NADP+  (cytosol)
   Genes: EFYG_RS13810
   MetaNetX MNXR27679

25. 15-methyl-3-hydroxy-hexa-decanoyl-ACP hydro-lyase, EC 4.2.1.59
   15-methyl-3-hydroxy-hexa-decanoyl-ACP → 15-methyl-trans-hexa-dec-2-enoyl-ACP + H2O  (cytosol)
   MetaNetX MNXR27680

26. 15-methyl-trans-hexa-dec-2-enoyl-ACPNAD+ oxidoreductase (A-specific), EC 1.3.1.9
   15-methyl-trans-hexa-dec-2-enoyl-ACP + H+ + NADH → 15-methyl-hexa-decanoyl-ACP + NAD+  (cytosol)
   Genes: EFYG_RS04610
   MetaNetX MNXR27718

27. 4-methyl-3-oxo-hexanoyl-ACPmalonyl-[acyl-carrier-protein] C-acyltransferase (decarboxylating), EC 2.3.1.41
   2-methylbutanoyl-ACP,2-methylbutyryl-ACP + H+ + Malonyl-[acyl-carrier protein] → 4-methyl-3-oxo-hexanoyl-ACP + acyl carrier protein + CO2  (cytosol)
   Genes: EFYG_RS13830 and (EFYG_RS13805 or EFYG_RS04615)
   MetaNetX MNXR47554

28. 4-methyl-3-oxo-hexanoyl-ACPNADP+ oxidoreductase, EC 1.1.1.100
   4-methyl-3-oxo-hexanoyl-ACP + H+ + NADPH ⇌ 4-methyl-3-hydroxy-hexanoyl-ACP + NADP+  (cytosol)
   Genes: EFYG_RS13810
   MetaNetX MNXR27634

29. 4-methyl-3-hydroxy-hexanoyl-ACP hydro-lyase, EC 4.2.1.59
   4-methyl-3-hydroxy-hexanoyl-ACP → 4-methyl-trans-hex-2-enoyl-ACP + H2O  (cytosol)
   MetaNetX MNXR27635

30. 4-methyl-trans-hex-2-enoyl-ACPNAD+ oxidoreductase (A-specific), EC 1.3.1.9
   4-methyl-trans-hex-2-enoyl-ACP + H+ + NADH → 4-methyl-hexanoyl-ACP + NAD+  (cytosol)
   Genes: EFYG_RS04610
   MetaNetX MNXR27707

31. 4-methyl-hexanoyl-ACPmalonyl-[acyl-carrier-protein] C-acyltransferase (decarboxylating), EC 2.3.1.41
   4-methyl-hexanoyl-ACP + H+ + Malonyl-[acyl-carrier protein] → 6-methyl-3-oxo-octanoyl-ACP + acyl carrier protein + CO2  (cytosol)
   Genes: (EFYG_RS13805 or EFYG_RS04615) and EFYG_RS13830
   MetaNetX MNXR47555

32. 6-methyl-3-oxo-octanoyl-ACPNADP+ oxidoreductase, EC 1.1.1.100
   6-methyl-3-oxo-octanoyl-ACP + H+ + NADPH ⇌ 6-methyl-3-hydroxy-octanoyl-ACP + NADP+  (cytosol)
   Genes: EFYG_RS13810
   MetaNetX MNXR27638

33. 6-methyl-3-hydroxy-octanoyl-ACP hydro-lyase, EC 4.2.1.59
   6-methyl-3-hydroxy-octanoyl-ACP → 6-methyl-trans-oct-2-enoyl-ACP + H2O  (cytosol)
   MetaNetX MNXR27639

34. 6-methyl-trans-oct-2-enoyl-ACPNAD+ oxidoreductase (A-specific), EC 1.3.1.9
   6-methyl-trans-oct-2-enoyl-ACP + H+ + NADH → 6-methyl-octanoyl-ACP + NAD+  (cytosol)
   Genes: EFYG_RS04610
   MetaNetX MNXR27708

35. 6-methyl-octanoyl-ACPmalonyl-[acyl-carrier-protein] C-acyltransferase (decarboxylating), EC 2.3.1.41
   6-methyl-octanoyl-ACP + H+ + Malonyl-[acyl-carrier protein] → 8-methyl-3-oxo-decanoyl-ACP + acyl carrier protein + CO2  (cytosol)
   Genes: EFYG_RS13830 and (EFYG_RS13805 or EFYG_RS04615)
   MetaNetX MNXR47556

36. 8-methyl-3-oxo-decanoyl-ACPNADP+ oxidoreductase, EC 1.1.1.100
   8-methyl-3-oxo-decanoyl-ACP + H+ + NADPH ⇌ 8-methyl-3-hydroxy-decanoyl-ACP + NADP+  (cytosol)
   Genes: EFYG_RS13810
   MetaNetX MNXR27642

37. 8-methyl-3-hydroxy-decanoyl-ACP hydro-lyase, EC 4.2.1.59
   8-methyl-3-hydroxy-decanoyl-ACP → 8-methyl-trans-dec-2-enoyl-ACP + H2O  (cytosol)
   MetaNetX MNXR27643

38. 8-methyl-trans-dec-2-enoyl-ACPNAD+ oxidoreductase (A-specific), EC 1.3.1.9
   8-methyl-trans-dec-2-enoyl-ACP + H+ + NADH → 8-methyl-decanoyl-ACP + NAD+  (cytosol)
   Genes: EFYG_RS04610
   MetaNetX MNXR27709

39. 8-methyl-decanoyl-ACPmalonyl-[acyl-carrier-protein] C-acyltransferase (decarboxylating), EC 2.3.1.41
   8-methyl-decanoyl-ACP + H+ + Malonyl-[acyl-carrier protein] → 10-methyl-3-oxo-dodecanoyl-ACP + acyl carrier protein + CO2  (cytosol)
   Genes: EFYG_RS13830 and (EFYG_RS13805 or EFYG_RS04615)
   MetaNetX MNXR47557

40. 10-methyl-3-oxo-dodecanoyl-ACPNADP+ oxidoreductase, EC 1.1.1.100
   10-methyl-3-oxo-dodecanoyl-ACP + H+ + NADPH ⇌ 10-methyl-3-hydroxy-dodecanoyl-ACP + NADP+  (cytosol)
   Genes: EFYG_RS13810
   MetaNetX MNXR27646

41. 10-methyl-3-hydroxy-dodecanoyl-ACP hydro-lyase, EC 4.2.1.59
   10-methyl-3-hydroxy-dodecanoyl-ACP → 10-methyl-trans-dodec-2-enoyl-ACP + H2O  (cytosol)
   MetaNetX MNXR27647

42. 10-methyl-trans-dodec-2-enoyl-ACPNAD+ oxidoreductase (A-specific), EC 1.3.1.9
   10-methyl-trans-dodec-2-enoyl-ACP + H+ + NADH → 10-methyl-dodecanoyl-ACP + NAD+  (cytosol)
   Genes: EFYG_RS04610
   MetaNetX MNXR27710

43. 10-methyl-dodecanoyl-ACPmalonyl-[acyl-carrier-protein] C-acyltransferase (decarboxylating), EC 2.3.1.41
   10-methyl-dodecanoyl-ACP + H+ + Malonyl-[acyl-carrier protein] → 12-methyl-3-oxo-tetra-decanoyl-ACP + acyl carrier protein + CO2  (cytosol)
   Genes: EFYG_RS13830 and (EFYG_RS13805 or EFYG_RS04615)
   MetaNetX MNXR47558

44. 12-methyl-3-oxo-tetra-decanoyl-ACPNADP+ oxidoreductase, EC 1.1.1.100
   12-methyl-3-oxo-tetra-decanoyl-ACP + H+ + NADPH ⇌ 12-methyl-3-hydroxy-tetra-decanoyl-ACP + NADP+  (cytosol)
   Genes: EFYG_RS13810
   MetaNetX MNXR27650

45. 12-methyl-3-hydroxy-tetra-decanoyl-ACP hydro-lyase, EC 4.2.1.59
   12-methyl-3-hydroxy-tetra-decanoyl-ACP → 12-methyl-trans-tetra-dec-2-enoyl-ACP + H2O  (cytosol)
   MetaNetX MNXR27651

46. 12-methyl-trans-tetra-dec-2-enoyl-ACPNAD+ oxidoreductase (A-specific), EC 1.3.1.9
   12-methyl-trans-tetra-dec-2-enoyl-ACP + H+ + NADH → 12-methyl-tetra-decanoyl-ACP + NAD+  (cytosol)
   Genes: EFYG_RS04610
   MetaNetX MNXR27711

47. 12-methyl-tetra-decanoyl-ACPmalonyl-[acyl-carrier-protein] C-acyltransferase (decarboxylating), EC 2.3.1.41
   12-methyl-tetra-decanoyl-ACP + H+ + Malonyl-[acyl-carrier protein] → 14-methyl-3-oxo-hexa-decanoyl-ACP + acyl carrier protein + CO2  (cytosol)
   Genes: (EFYG_RS04615 or EFYG_RS13805) and EFYG_RS13830
   MetaNetX MNXR47559

48. 14-methyl-3-oxo-hexa-decanoyl-ACPNADP+ oxidoreductase, EC 1.1.1.100
   14-methyl-3-oxo-hexa-decanoyl-ACP + H+ + NADPH ⇌ 14-methyl-3-hydroxy-hexa-decanoyl-ACP + NADP+  (cytosol)
   Genes: EFYG_RS13810
   MetaNetX MNXR27654

49. 14-methyl-3-hydroxy-hexa-decanoyl-ACP hydro-lyase, EC 4.2.1.59
   14-methyl-3-hydroxy-hexa-decanoyl-ACP → 14-methyl-trans-hexa-dec-2-enoyl-ACP + H2O  (cytosol)
   MetaNetX MNXR27655

50. 14-methyl-trans-hexa-dec-2-enoyl-ACPNAD+ oxidoreductase (A-specific), EC 1.3.1.9
   14-methyl-trans-hexa-dec-2-enoyl-ACP + H+ + NADH → 14-methyl-hexa-decanoyl-ACP + NAD+  (cytosol)
   Genes: EFYG_RS04610
   MetaNetX MNXR27712

51. 10-methyl-trans-undec-2-enoyl-ACPNAD+ oxidoreductase (A-specific), EC 1.3.1.9
   10-methyl-trans-undec-2-enoyl-ACP + H+ + NADH → 10-methyl-undecanoyl-ACP + NAD+  (cytosol)
   Genes: EFYG_RS04610
   MetaNetX MNXR27722

52. 10-methyl-undecanoyl-ACPmalonyl-[acyl-carrier-protein] C-acyltransferase (decarboxylating), EC 2.3.1.41
   10-methyl-undecanoyl-ACP + H+ + Malonyl-[acyl-carrier protein] → 12-methyl-3-oxo-tridecanoyl-ACP + acyl carrier protein + CO2  (cytosol)
   Genes: EFYG_RS13830 and (EFYG_RS04615 or EFYG_RS13805)
   MetaNetX MNXR47572

53. 12-methyl-3-oxo-tridecanoyl-ACPNADP+ oxidoreductase, EC 1.1.1.100
   12-methyl-3-oxo-tridecanoyl-ACP + H+ + NADPH ⇌ 12-methyl-3-hydroxy-tridecanoyl-ACP + NADP+  (cytosol)
   Genes: EFYG_RS13810
   MetaNetX MNXR27700

54. 12-methyl-trans-tridec-2-enoyl-ACPNAD+ oxidoreductase (A-specific), EC 1.3.1.9
   12-methyl-trans-tridec-2-enoyl-ACP + H+ + NADH → 12-methyl-tridecanoyl-ACP + NAD+  (cytosol)
   Genes: EFYG_RS04610
   MetaNetX MNXR27723

55. 12-methyl-tridecanoyl-ACPmalonyl-[acyl-carrier-protein] C-acyltransferase (decarboxylating), EC 2.3.1.41
   12-methyl-tridecanoyl-ACP + H+ + Malonyl-[acyl-carrier protein] → 14-methyl-3-oxo-pentadecanoyl-ACP + acyl carrier protein + CO2  (cytosol)
   Genes: (EFYG_RS04615 or EFYG_RS13805) and EFYG_RS13830
   MetaNetX MNXR47573

56. 14-methyl-3-oxo-pentadecanoyl-ACPNADP+ oxidoreductase, EC 1.1.1.100
   14-methyl-3-oxo-pentadecanoyl-ACP + H+ + NADPH ⇌ 14-methyl-3-hydroxy-pentadecanoyl-ACP + NADP+  (cytosol)
   Genes: EFYG_RS13810
   MetaNetX MNXR27704

57. 14-methyl-trans-pentadec-2-enoyl-ACPNAD+ oxidoreductase (A-specific), EC 1.3.1.9
   14-methyl-trans-pentadec-2-enoyl-ACP + H+ + NADH → 14-methyl-pentadecanoyl-ACP + NAD+  (cytosol)
   Genes: EFYG_RS04610
   MetaNetX MNXR27724

58. 4-methyl-trans-pent-2-enoyl-ACPNAD+ oxidoreductase (A-specific), EC 1.3.1.9
   4-methyl-trans-pent-2-enoyl-ACP + H+ + NADH → 4-methyl-pentanoyl-ACP + NAD+  (cytosol)
   Genes: EFYG_RS04610
   MetaNetX MNXR27719

59. 4-methyl-pentanoyl-ACPmalonyl-[acyl-carrier-protein] C-acyltransferase (decarboxylating), EC 2.3.1.41
   4-methyl-pentanoyl-ACP + H+ + Malonyl-[acyl-carrier protein] → 6-methyl-3-oxo-heptanoyl-ACP + acyl carrier protein + CO2  (cytosol)
   Genes: (EFYG_RS13805 or EFYG_RS04615) and EFYG_RS13830
   MetaNetX MNXR47569

60. 6-methyl-3-oxo-heptanoyl-ACPNADP+ oxidoreductase, EC 1.1.1.100
   6-methyl-3-oxo-heptanoyl-ACP + H+ + NADPH ⇌ 6-methyl-3-hydroxy-heptanoyl-ACP + NADP+  (cytosol)
   Genes: EFYG_RS13810
   MetaNetX MNXR27688

61. 6-methyl-trans-hept-2-enoyl-ACPNAD+ oxidoreductase (A-specific), EC 1.3.1.9
   6-methyl-trans-hept-2-enoyl-ACP + H+ + NADH → 6-methyl-heptanoyl-ACP + NAD+  (cytosol)
   Genes: EFYG_RS04610
   MetaNetX MNXR27720

62. 6-methyl-heptanoyl-ACPmalonyl-[acyl-carrier-protein] C-acyltransferase (decarboxylating), EC 2.3.1.41
   6-methyl-heptanoyl-ACP + H+ + Malonyl-[acyl-carrier protein] → 8-methyl-3-oxo-nonanoyl-ACP + acyl carrier protein + CO2  (cytosol)
   Genes: EFYG_RS13830 and (EFYG_RS04615 or EFYG_RS13805)
   MetaNetX MNXR47570

63. 8-methyl-3-oxo-nonanoyl-ACPNADP+ oxidoreductase, EC 1.1.1.100
   8-methyl-3-oxo-nonanoyl-ACP + H+ + NADPH ⇌ 8-methyl-3-hydroxy-nonanoyl-ACP + NADP+  (cytosol)
   Genes: EFYG_RS13810
   MetaNetX MNXR27692

64. 8-methyl-trans-non-2-enoyl-ACPNAD+ oxidoreductase (A-specific), EC 1.3.1.9
   8-methyl-trans-non-2-enoyl-ACP + H+ + NADH → 8-methyl-nonanoyl-ACP + NAD+  (cytosol)
   Genes: EFYG_RS04610
   MetaNetX MNXR27721

65. 8-methyl-nonanoyl-ACPmalonyl-[acyl-carrier-protein] C-acyltransferase (decarboxylating), EC 2.3.1.41
   8-methyl-nonanoyl-ACP + H+ + Malonyl-[acyl-carrier protein] → 10-methyl-3-oxo-undecanoyl-ACP + acyl carrier protein + CO2  (cytosol)
   Genes: (EFYG_RS13805 or EFYG_RS04615) and EFYG_RS13830
   MetaNetX MNXR47571

66. 10-methyl-3-oxo-undecanoyl-ACPNADP+ oxidoreductase, EC 1.1.1.100
   10-methyl-3-oxo-undecanoyl-ACP + H+ + NADPH ⇌ 10-methyl-3-hydroxy-undecanoyl-ACP + NADP+  (cytosol)
   Genes: EFYG_RS13810
   MetaNetX MNXR27696

67. 3-hydroxyacyl-CoA dehydratase (3-hydroxybutanoyl-CoA), EC 4.2.1.17
   (S)-3-hydroxybutanoyl-CoA(4-) ⇌ crotonoyl-CoA(4-) + H2O  (cytosol)
   Genes: WP_002357164.1
   MetaNetX MNXR1863

68. 3-hydroxyacyl-CoA dehydratase (3-hydroxyisobutyryl-CoA), EC 4.2.1.17
   2-Methylprop-2-enoyl-CoA + H2O → (S)-3-Hydroxyisobutyryl-CoA  (cytosol)
   Genes: WP_002357164.1
   MetaNetX MNXR32870

69. 3-hydroxyacyl-CoA dehydratase (3-hydroxyoctanoyl-CoA), EC 4.2.1.17
   (S)-3-Hydroxyoctanoyl-CoA ⇌ H2O + trans-Oct-2-enoyl-CoA  (cytosol)
   Genes: WP_002357164.1
   MetaNetX MNXR1867

70. 3-hydroxyacyl-CoA dehydratase (3-hydroxydecanoyl-CoA), EC 4.2.1.17
   (S)-3-Hydroxydecanoyl-CoA ⇌ trans-Dec-2-enoyl-CoA + H2O  (cytosol)
   Genes: WP_002357164.1
   MetaNetX MNXR1868

71. 3-hydroxyacyl-CoA dehydratase (3-hydroxydodecanoyl-CoA), EC 4.2.1.17
   (S)-3-Hydroxydodecanoyl-CoA ⇌ trans-Dodec-2-enoyl-CoA + H2O  (cytosol)
   Genes: WP_002357164.1
   MetaNetX MNXR1869

72. 3-hydroxyacyl-CoA dehydratase (3-hydroxytetradecanoyl-CoA), EC 4.2.1.17
   (S)-3-Hydroxytetradecanoyl-CoA ⇌ H2O + trans-Tetradec-2-enoyl-CoA  (cytosol)
   Genes: WP_002357164.1
   MetaNetX MNXR1870

73. 3-hydroxyacyl-CoA dehydratase (3-hydroxyhexadecanoyl-CoA), EC 4.2.1.17
   (S)-3-Hydroxyhexadecanoyl-CoA ⇌ H2O + trans-Hexadec-2-enoyl-CoA  (cytosol)
   Genes: WP_002357164.1
   MetaNetX MNXR1871

74. 2-Methylprop-2-enoyl-CoA (2-Methylbut-2-enoyl-CoA), EC 4.2.1.17
   2-methylcrotonoyl-CoA(4-) + H2O ⇌ (2S,3S)-3-hydroxy-2-methylbutanoyl-CoA(4-)  (cytosol)
   Genes: WP_002357164.1
   MetaNetX MNXR1873

75. Fatty-Acid- Coenzyme A Ligase (Tetradecanoate), EC 6.2.1.3
   ATP + CoA + tetradecanoate (n-C14:0) → AMP + Diphosphate + Tetradecanoyl-CoA (n-C14:0CoA)  (cytosol)
   Genes: EFYG_RS05130

76. C160 Fatty Acid Activation, EC 6.2.1.3
   ATP + CoA + Hexadecanoate (n-C16:0) → AMP + Palmitoyl-CoA (n-C16:0CoA) + Diphosphate  (cytosol)
   Genes: EFYG_RS05130

77. Fatty-Acid- Coenzyme A Ligase (Hexadecenoate)
   ATP + CoA + Hexadecenoate (n-C16:1) ⇌ AMP + Hexadecenoyl-CoA (n-C16:1CoA) + Diphosphate  (cytosol)
   Genes: EFYG_RS05130
   MetaNetX MNXR99156

78. C180 Fatty Acid Activation, EC 6.2.1.3
   ATP + CoA + octadecanoate (n-C18:0) → AMP + Diphosphate + Stearoyl-CoA (n-C18:0CoA)  (cytosol)
   Genes: EFYG_RS05130

79. C181 Fatty Acid Activation, EC 6.2.1.3
   ATP + CoA + octadecenoate (n-C18:1) → AMP + Octadecenoyl-CoA (n-C18:1CoA) + Diphosphate  (cytosol)
   Genes: EFYG_RS05130

80. fatty-acid--CoA ligase (ANTEISO15), EC 6.2.1.3
   ATP + CoA + Fatty acid (Anteiso-C15:0) ⇌ fa4coa,Anteiso-C15:0 CoA Anteisopentadecanoyl-CoA + AMP + Diphosphate  (cytosol)
   Genes: EFYG_RS05130
   MetaNetX MNXR27602

81. fatty-acid--CoA ligase (ANTEISO17), EC 6.2.1.3
   ATP + CoA + Fatty acid (Anteiso-C17:0) ⇌ fa12coa,Anteiso-C17:0 CoA Anteisoheptadecanoyl-CoA + AMP + Diphosphate  (cytosol)
   Genes: EFYG_RS05130
   MetaNetX MNXR27605

82. fatty-acid--CoA ligase (ISO14), EC 6.2.1.3
   ATP + CoA + Fatty acid (Iso-C14:0) ⇌ AMP + fa1coa,Iso-C14:0 CoA Isotetradecanoyl-CoA + Diphosphate  (cytosol)
   Genes: EFYG_RS05130
   MetaNetX MNXR27601

83. fatty-acid--CoA ligase (ISO15), EC 6.2.1.3
   ATP + CoA + Fatty acid (Iso-C15:0) ⇌ AMP + fa3coa,Iso-C15:0 CoA Isopentadecanoyl-CoA + Diphosphate  (cytosol)
   Genes: EFYG_RS05130
   MetaNetX MNXR27603

84. fatty-acid--CoA ligase (ISO16), EC 6.2.1.3
   ATP + CoA + Fatty acid (iso-C16:0) ⇌ AMP + fa6coa,Iso-C16:0 CoA Isohexadecanoyl-CoA + Diphosphate  (cytosol)
   Genes: EFYG_RS05130
   MetaNetX MNXR27604

85. fatty-acid--CoA ligase (ISO17), EC 6.2.1.3
   ATP + CoA + Fatty acid (Iso-C17:0) ⇌ AMP + fa11coa, Iso-C17:0 CoA Isoheptadecanoyl-CoA + Diphosphate  (cytosol)
   Genes: EFYG_RS05130
   MetaNetX MNXR27606

86. beta-ketoacyl-ACP synthase, EC 2.3.1.41
   Acetyl-ACP + H+ + Malonyl-[acyl-carrier protein] → acyl carrier protein + Acetoacetyl-ACP + CO2  (cytosol)
   Genes: (EFYG_RS13805 or EFYG_RS04615) and EFYG_RS13830
   MetaNetX MNXR83172

87. 3-oxoacyl-[acyl-carrier-protein] reductase (n-C4:0), EC 1.1.1.100
   Acetoacetyl-ACP + H+ + NADPH ⇌ (3R)-3-Hydroxyacyl-[acyl-carrier protein] + NADP+  (cytosol)
   Genes: EFYG_RS13810
   MetaNetX MNXR74285

88. 3-hydroxyacyl-[acyl-carrier-protein] dehydratase (n-C4:0), EC 4.2.1.59
   (3R)-3-Hydroxyacyl-[acyl-carrier protein] → But-2-enoyl-[acyl-carrier protein] + H2O  (cytosol)
   MetaNetX MNXR71008

89. enoyl-[acyl-carrier-protein] reductase (NADH) (n-C4:0), EC 1.3.1.9
   But-2-enoyl-[acyl-carrier protein] + H+ + NADH → Butyryl-ACP (n-C4:0ACP) + NAD+  (cytosol)
   Genes: EFYG_RS04610

90. 3-oxoacyl-[acyl-carrier-protein] synthase (n-C6:0), EC 2.3.1.41
   Butyryl-ACP (n-C4:0ACP) + H+ + Malonyl-[acyl-carrier protein] → 3-Oxohexanoyl-[acyl-carrier protein] + acyl carrier protein + CO2  (cytosol)
   Genes: (EFYG_RS13805 or EFYG_RS04615) and EFYG_RS13830
   MetaNetX MNXR81385

91. 3-oxoacyl-[acyl-carrier-protein] reductase (n-C6:0), EC 1.1.1.100
   3-Oxohexanoyl-[acyl-carrier protein] + H+ + NADPH ⇌ (R)-3-Hydroxyhexanoyl-[acyl-carrier protein] + NADP+  (cytosol)
   Genes: EFYG_RS13810
   MetaNetX MNXR68190

92. 3-hydroxyacyl-[acyl-carrier-protein] dehydratase (n-C6:0), EC 4.2.1.59
   (R)-3-Hydroxyhexanoyl-[acyl-carrier protein] → H2O + trans-Hex-2-enoyl-[acyl-carrier protein]  (cytosol)
   MetaNetX MNXR68177

93. enoyl-[acyl-carrier-protein] reductase (NADH) (n-C6:0), EC 1.3.1.9
   H+ + NADH + trans-Hex-2-enoyl-[acyl-carrier protein] → Hexanoyl-ACP (n-C6:0ACP) + NAD+  (cytosol)
   Genes: EFYG_RS04610
   MetaNetX MNXR68780

94. 3-oxoacyl-[acyl-carrier-protein] synthase (n-C8:0), EC 2.3.1.41
   H+ + Hexanoyl-ACP (n-C6:0ACP) + Malonyl-[acyl-carrier protein] → 3-Oxooctanoyl-[acyl-carrier protein] + acyl carrier protein + CO2  (cytosol)
   Genes: (EFYG_RS13805 or EFYG_RS04615) and EFYG_RS13830
   MetaNetX MNXR81386

95. 3-oxoacyl-[acyl-carrier-protein] reductase (n-C8:0), EC 1.1.1.100
   3-Oxooctanoyl-[acyl-carrier protein] + H+ + NADPH ⇌ (R)-3-Hydroxyoctanoyl-[acyl-carrier protein] + NADP+  (cytosol)
   Genes: EFYG_RS13810
   MetaNetX MNXR68191

96. 3-hydroxyacyl-[acyl-carrier-protein] dehydratase (n-C8:0), EC 4.2.1.59
   (R)-3-Hydroxyoctanoyl-[acyl-carrier protein] → H2O + trans-Oct-2-enoyl-[acyl-carrier protein]  (cytosol)
   MetaNetX MNXR68178

97. enoyl-[acyl-carrier-protein] reductase (NADH) (n-C8:0), EC 1.3.1.9
   H+ + NADH + trans-Oct-2-enoyl-[acyl-carrier protein] → NAD+ + Octanoyl-ACP (n-C8:0ACP)  (cytosol)
   Genes: EFYG_RS04610
   MetaNetX MNXR68782

98. 3-oxoacyl-[acyl-carrier-protein] synthase (n-C10:0), EC 2.3.1.41
   H+ + Malonyl-[acyl-carrier protein] + Octanoyl-ACP (n-C8:0ACP) → 3-Oxodecanoyl-[acyl-carrier protein] + acyl carrier protein + CO2  (cytosol)
   Genes: (EFYG_RS13805 or EFYG_RS04615) and EFYG_RS13830
   MetaNetX MNXR81380

99. 3-oxoacyl-[acyl-carrier-protein] reductase (n-C10:0), EC 1.1.1.100
   3-Oxodecanoyl-[acyl-carrier protein] + H+ + NADPH ⇌ (R)-3-Hydroxydecanoyl-[acyl-carrier protein] + NADP+  (cytosol)
   Genes: EFYG_RS13810
   MetaNetX MNXR68183

100. 3-hydroxyacyl-[acyl-carrier-protein] dehydratase (n-C10:0), EC 4.2.1.59
   (R)-3-Hydroxydecanoyl-[acyl-carrier protein] → H2O + trans-Dec-2-enoyl-[acyl-carrier protein]  (cytosol)
   MetaNetX MNXR68167

101. enoyl-[acyl-carrier-protein] reductase (NADH) (n-C10:0), EC 1.3.1.9
   H+ + NADH + trans-Dec-2-enoyl-[acyl-carrier protein] → Decanoyl-ACP (n-C10:0ACP) + NAD+  (cytosol)
   Genes: EFYG_RS04610
   MetaNetX MNXR68768

102. 3-oxoacyl-[acyl-carrier-protein] synthase (n-C12:0), EC 2.3.1.41
   Decanoyl-ACP (n-C10:0ACP) + H+ + Malonyl-[acyl-carrier protein] → 3-Oxododecanoyl-[acyl-carrier protein] + acyl carrier protein + CO2  (cytosol)
   Genes: (EFYG_RS04615 or EFYG_RS13805) and EFYG_RS13830
   MetaNetX MNXR81381

103. 3-oxoacyl-[acyl-carrier-protein] reductase (n-C12:0), EC 1.1.1.100
   3-Oxododecanoyl-[acyl-carrier protein] + H+ + NADPH ⇌ (R)-3-Hydroxydodecanoyl-[acyl-carrier protein] + NADP+  (cytosol)
   Genes: EFYG_RS13810
   MetaNetX MNXR68184

104. 3-hydroxyacyl-[acyl-carrier-protein] dehydratase (n-C12:0), EC 4.2.1.59
   (R)-3-Hydroxydodecanoyl-[acyl-carrier protein] → H2O + trans-Dodec-2-enoyl-[acyl-carrier protein]  (cytosol)
   MetaNetX MNXR68168

105. enoyl-[acyl-carrier-protein] reductase (NADH) (n-C12:0), EC 1.3.1.9
   H+ + NADH + trans-Dodec-2-enoyl-[acyl-carrier protein] → Dodecanoyl-ACP (n-C12:0ACP) + NAD+  (cytosol)
   Genes: EFYG_RS04610
   MetaNetX MNXR68770

106. 3-oxoacyl-[acyl-carrier-protein] synthase (n-C14:0), EC 2.3.1.41
   Dodecanoyl-ACP (n-C12:0ACP) + H+ + Malonyl-[acyl-carrier protein] → 3-Oxotetradecanoyl-[acyl-carrier protein] + acyl carrier protein + CO2  (cytosol)
   Genes: (EFYG_RS04615 or EFYG_RS13805) and EFYG_RS13830
   MetaNetX MNXR81382

107. 3-oxoacyl-[acyl-carrier-protein] reductase (n-C14:0), EC 1.1.1.100
   3-Oxotetradecanoyl-[acyl-carrier protein] + H+ + NADPH ⇌ (R)-3-Hydroxytetradecanoyl-[acyl-carrier protein] + NADP+  (cytosol)
   Genes: EFYG_RS13810
   MetaNetX MNXR68185

108. 3-hydroxyacyl-[acyl-carrier-protein] dehydratase (n-C14:0), EC 4.2.1.59
   (R)-3-Hydroxytetradecanoyl-[acyl-carrier protein] → H2O + trans-Tetradec-2-enoyl-[acyl-carrier protein]  (cytosol)
   MetaNetX MNXR68170

109. enoyl-[acyl-carrier-protein] reductase (NADH) (n-C14:0), EC 1.3.1.9
   H+ + NADH + trans-Tetradec-2-enoyl-[acyl-carrier protein] → Myristoyl-ACP (n-C14:0ACP) + NAD+  (cytosol)
   Genes: EFYG_RS04610
   MetaNetX MNXR68773

110. 3-oxoacyl-[acyl-carrier-protein] synthase (n-C16:0), EC 2.3.1.41
   H+ + Malonyl-[acyl-carrier protein] + Myristoyl-ACP (n-C14:0ACP) → 3-Oxohexadecanoyl-[acyl-carrier protein] + acyl carrier protein + CO2  (cytosol)
   Genes: EFYG_RS13830 and (EFYG_RS13805 or EFYG_RS04615)
   MetaNetX MNXR81383

111. 3-oxoacyl-[acyl-carrier-protein] reductase (n-C16:0), EC 1.1.1.100
   3-Oxohexadecanoyl-[acyl-carrier protein] + H+ + NADPH ⇌ R-3-hydroxypalmitoyl-[acyl-carrier protein] + NADP+  (cytosol)
   Genes: EFYG_RS13810
   MetaNetX MNXR68186

112. 3-hydroxyacyl-[acyl-carrier-protein] dehydratase (n-C16:0), EC 4.2.1.59
   R-3-hydroxypalmitoyl-[acyl-carrier protein] → H2O + trans-Hexadec-2-enoyl-[acyl-carrier protein]  (cytosol)
   MetaNetX MNXR68172

113. enoyl-[acyl-carrier-protein] reductase (NADH) (n-C16:0), EC 1.3.1.9
   H+ + NADH + trans-Hexadec-2-enoyl-[acyl-carrier protein] → NAD+ + Palmitoyl-ACP (n-C16:0ACP)  (cytosol)
   Genes: EFYG_RS04610
   MetaNetX MNXR74372

114. 3-oxoacyl-[acyl-carrier-protein] synthase (n-C18:0), EC 2.3.1.41
   H+ + Malonyl-[acyl-carrier protein] + Palmitoyl-ACP (n-C16:0ACP) → 3-Oxooctadecanoyl-[acyl-carrier protein] + acyl carrier protein + CO2  (cytosol)
   Genes: (EFYG_RS04615 or EFYG_RS13805) and EFYG_RS13830
   MetaNetX MNXR79893

115. 3-oxoacyl-[acyl-carrier-protein] reductase (n-C18:0), EC 1.1.1.100
   3-Oxooctadecanoyl-[acyl-carrier protein] + H+ + NADPH ⇌ (R)-3-Hydroxyoctadecanoyl-[acyl-carrier protein] + NADP+  (cytosol)
   Genes: EFYG_RS13810
   MetaNetX MNXR27735

116. 3-hydroxyacyl-[acyl-carrier-protein] dehydratase (n-C18:0), EC 4.2.1.59
   (R)-3-Hydroxyoctadecanoyl-[acyl-carrier protein] → H2O + trans-octadec-2-enoyl-[acyl-carrier protein]  (cytosol)
   MetaNetX MNXR27736

117. enoyl-[acyl-carrier-protein] reductase (NADH) (n-C18:0), EC 1.3.1.9
   H+ + NADH + trans-octadec-2-enoyl-[acyl-carrier protein] → NAD+ + Octadecanoyl-ACP (n-C18:0ACP)  (cytosol)
   Genes: EFYG_RS04610
   MetaNetX MNXR27738

Genes: EFYG_RS13810, EFYG_RS13805, EFYG_RS04615, EFYG_RS13830, EFYG_RS04610, WP_002357164.1, EFYG_RS05130

Subsystem: Fatty acid synthesis